Shewanella_SEED_model (YongNie-PKU/GSMM-models): Tyrosine metabolism
Organism: an organism or community that the file does not name
4 reactions and 5 genes.
The model file names no subsystems; reactions are grouped by the subsystem or pathway that their identifiers have in BiGG, VMH, KEGG or MetaCyc, so a group may be only a fragment of its pathway.

1. Homogentisate:oxygen 1,2-oxidoreductase (decyclizing) (rxn01825_c0), EC 1.13.11.5
   O2 + Homogentisate <-> H+ + 4-Maleylacetoacetate  (cytosol_0)
   Genes: ABI39362.1

2. L tyrosine carboxy lyase tyramine forming (rxn00529_c0), EC 4.1.1.25, 4.1.1.28
   H+ + L-Tyrosine -> CO2 + Tyramine  (cytosol_0)
   Genes: ABI40773.1

3. 3 4 Dihydroxy L phenylalanine carboxy lyase (rxn01499_c0), EC 4.1.1.25, 4.1.1.28
   H+ + L-Dopa <-> CO2 + Dopamine  (cytosol_0)
   Genes: ABI40773.1

4. 3,4-Dihydroxyphenylethyleneglycol:NAD+ oxidoreductase (rxn03333_c0), EC 1.1.1.1
   NAD + 3,4-Dihydroxyphenylethyleneglycol <-> NADH + H+ + 3,4-Dihydroxymandelaldehyde  (cytosol_0)
   Genes: ABI38759.1 or ABI38926.1 or ABI39833.1